One subsystem of AGORA2 Staphylococcus aureus M0628, a genome-scale metabolic model of Staphylococcus aureus M0628, version 2.01: 10 reactions and 8 genes.

- ATP + NAD+ => ADP + H+ + NADP+ in the cytosol. NAD Kinase (EC 2.7.1.23), encoded by U5C_RS06145. Rhea 18632; KEGG R00104; MetaNetX MNXR101882.
- dTTP + NAD+ => dTDP + H+ + NADP+ in the cytosol. NAD kinase (dTTP) (EC 2.7.1.23), encoded by U5C_RS06145. MetaNetX MNXR94325.
- phosphate + N-Ribosylnicotinamide <=> H+ + Nicotinamide + alpha-D-Ribose 1-phosphate in the cytosol. Purine-Nucleoside Phosphorylase (EC 2.4.2.-, 2.4.2.1), encoded by U5C_RS12090 or U5C_RS15515. KEGG R02294; MetaNetX MNXR103048.
- H2O + Nicotinamide => Nicotinate + Ammonium in the cytosol. nicotinamidase (EC 3.5.1.19), encoded by U5C_RS11115. MetaNetX MNXR83458.
- H+ + Nicotinate + 5-Phospho-alpha-D-ribose 1-diphosphate => Nicotinate D-ribonucleotide + Diphosphate in the cytosol. NAPRTase (EC 2.4.2.11), encoded by U5C_RS11090. MetaNetX MNXR101910.
- ATP + H+ + Nicotinate D-ribonucleotide => Deamino-NAD+ + Diphosphate in the cytosol. Nicotinate-Nucleotide Adenylyltransferase (EC 2.7.7.1, 2.7.7.18), encoded by 1158461.3.1017_4.peg. Rhea 22863; KEGG R03005; MetaNetX MNXR101978.
- ATP + Deamino-NAD+ + Ammonium => AMP + H+ + NAD+ + Diphosphate in the cytosol. NAD synthase (nh3) (EC 6.3.1.5, 6.3.5.1), encoded by 1158461.3.1395.peg. Rhea 21191; KEGG R00189; MetaNetX MNXR101897.
- 5,6-Dimethylbenzimidazole + Nicotinate D-ribonucleotide => N1-(5-Phospho-alpha-D-ribosyl)-5,6-dimethylbenzimidazole + H+ + Nicotinate in the cytosol. Nicotinate-nucleotide dimethylbenzimidazole phosphoribosyltransferase (EC 2.4.2.21), no gene assigned. MetaNetX MNXR3837.
- H+ + Nicotinate + alpha-D-Ribose 1-phosphate <=> Nicotinate D-ribonucleoside + phosphate in the cytosol. nucleotide phosphatase (EC 2.4.2.1), encoded by U5C_RS15515 or U5C_RS12090. MetaNetX MNXR3856.
- H2O + Nicotinate D-ribonucleotide => Nicotinate D-ribonucleoside + phosphate in the cytosol. Nicotinate D-Ribonucleotide Phosphohydrolase (EC 3.1.3.-, 3.1.3.5), encoded by U5C_RS15020. Rhea 30938; KEGG R03346; MetaNetX MNXR102027.

Genes: U5C_RS06145, 1158461.3.1395.peg, U5C_RS11090, U5C_RS11115, 1158461.3.1017_4.peg, U5C_RS15515, U5C_RS12090, U5C_RS15020

Subsystem: NAD metabolism